Bacteroides thetaiotaomicron VPI-5482 (cgj-tang/MAMBO_MCMC_run): Fatty acid activation
Organism: Bacteroides thetaiotaomicron
4 reactions and 5 genes.
The model file names no subsystems; reactions are grouped by the subsystem or pathway that their identifiers have in BiGG, VMH, KEGG or MetaCyc, so a group may be only a fragment of its pathway.

- ATP + CoA + Hexadecanoate (n-C16:0) <=> AMP + Palmitoyl-CoA (n-C16:0CoA) + Diphosphate in the cytosol. fatty-acid--CoA ligase (hexadecanoate) (EC 6.2.1.3), encoded by 6666666.58896.peg.1304 or 6666666.58896.peg.720 or 6666666.58896.peg.2315 or 6666666.58896.peg.3789 or 6666666.58896.peg.2973.
- ATP + CoA + Hexadecenoate (n-C16:1) <=> AMP + Hexadecenoyl-CoA (n-C16:1CoA) + Diphosphate in the cytosol. fatty-acid--CoA ligase (hexadecenoate) (EC 3.1.2.14), encoded by 6666666.58896.peg.1304 or 6666666.58896.peg.720 or 6666666.58896.peg.2315 or 6666666.58896.peg.3789 or 6666666.58896.peg.2973.
- ATP + CoA + octadecanoate (n-C18:0) <=> AMP + Diphosphate + Stearoyl-CoA (n-C18:0CoA) in the cytosol. fatty-acid--CoA ligase (octadecanoate) (EC 6.2.1.3), encoded by 6666666.58896.peg.1304 or 6666666.58896.peg.720 or 6666666.58896.peg.2315 or 6666666.58896.peg.3789 or 6666666.58896.peg.2973.
- ATP + CoA + octadecenoate (n-C18:1) <=> AMP + Octadecenoyl-CoA (n-C18:1CoA) + Diphosphate in the cytosol. fatty-acid--CoA ligase (octadecenoate) (EC 6.2.1.3), encoded by 6666666.58896.peg.1304 or 6666666.58896.peg.720 or 6666666.58896.peg.2315 or 6666666.58896.peg.3789 or 6666666.58896.peg.2973.